One subsystem of Lactobacillus agilis strain UMNLA4 (Tjmoutinho/Lactobacillus), a genome-scale metabolic model of Ligilactobacillus agilis: 3 reactions and 6 genes.
The model file names no subsystems; reactions are grouped by the subsystem or pathway that their identifiers have in BiGG, VMH, KEGG or MetaCyc, so a group may be only a fragment of its pathway.

1. ATP:D-fructose-6-phosphate 1-phosphotransferase, EC 2.7.1.11
   ATP + D-fructose-6-phosphate ⇌ ADP + H+ + D-fructose-1,6-bisphosphate  (cytosol)
   Genes: 1601_._18_._peg_._360 or (1601_._18_._peg_._172 or 1601_._18_._peg_._915)

2. D-Fructose-1,6-bisphosphate 1-phosphohydrolase, EC 3.1.3.11
   H2O + D-fructose-1,6-bisphosphate → Phosphate + D-fructose-6-phosphate  (cytosol)
   Genes: 1601_._18_._peg_._1400 or 1601_._18_._peg_._1531

3. D-fructose-1,6-bisphosphate D-glyceraldehyde-3-phosphate-lyase (glycerone-phosphate-forming), EC 4.1.2.13
   D-fructose-1,6-bisphosphate ⇌ Glycerone-phosphate + Glyceraldehyde3-phosphate  (cytosol)
   Genes: 1601_._18_._peg_._1259

Subsystem: Methane metabolism